# Metabolic pathways - Moraxella nonliquefaciens (part 2 of 5)
KEGG pathway mnn01100
Organism: Moraxella nonliquefaciens (Prokaryotes > Bacteria > other Gammaproteobacteria > Moraxella)
The steps and any description are KEGG's general ones. This genome's genes are matched to them by orthology.
Only part of this genome's gene assignments is listed here.

## PreQ1 biosynthesis, GTP => 7-Aminomethyl-7-deazaguanine (module M00988, complete in this genome)
(6) 6-Carboxy-5,6,7,8-tetrahydropterin <=> 7-Carboxy-7-carbaguanine. 6-Carboxy-5,6,7,8-tetrahydropterin <=> 7-Carboxy-7-carbaguanine + Ammonia (R10002, EC 4.3.99.3). Catalysed by 7-carboxy-7-deazaguanine synthase: queE (I6G26_04105).
(7) 7-Carboxy-7-carbaguanine <=> 7-Cyano-7-carbaguanine. 2 ATP + Ammonia + 7-Carboxy-7-carbaguanine <=> 2 AMP + 2 Diphosphate + 7-Cyano-7-carbaguanine (R09978, EC 6.3.4.20). Catalysed by 7-cyano-7-deazaguanine synthase: queC (I6G26_07485).
(8) 7-Cyano-7-carbaguanine <=> 7-Aminomethyl-7-carbaguanine. 7-Aminomethyl-7-carbaguanine + 2 NADP+ <=> 7-Cyano-7-carbaguanine + 2 NADPH + 2 H+ (R07605, EC 1.7.1.13). Catalysed by 7-cyano-7-deazaguanine reductase: queF (I6G26_04260).

## Shikimate pathway, phosphoenolpyruvate + erythrose-4P => chorismate (module M00022, complete in this genome)
(1) Phosphoenolpyruvate + D-Erythrose 4-phosphate <=> 2-Dehydro-3-deoxy-D-arabino-heptonate 7-phosphate. Phosphoenolpyruvate + D-Erythrose 4-phosphate + H2O <=> 2-Dehydro-3-deoxy-D-arabino-heptonate 7-phosphate + Orthophosphate (R01826, EC 2.5.1.54). Catalysed by 3-deoxy-7-phosphoheptulonate synthase: I6G26_08630.
(2) 2-Dehydro-3-deoxy-D-arabino-heptonate 7-phosphate <=> 3-Dehydroquinate. 2-Dehydro-3-deoxy-D-arabino-heptonate 7-phosphate <=> 3-Dehydroquinate + Orthophosphate (R03083, EC 4.2.3.4). Catalysed by 3-dehydroquinate synthase: aroB (I6G26_04195).
(3) 3-Dehydroquinate <=> 3-Dehydroshikimate. 3-Dehydroquinate <=> 3-Dehydroshikimate + H2O (R03084, EC 4.2.1.10). Catalysed by 3-dehydroquinate dehydratase II: aroQ (I6G26_07405).
(4) 3-Dehydroshikimate <=> Shikimate. Shikimate + NADP+ <=> 3-Dehydroshikimate + NADPH + H+ (R02413, EC 1.1.1.25). Catalysed by shikimate dehydrogenase: aroE (I6G26_03200).
(5) Shikimate <=> Shikimate 3-phosphate. ATP + Shikimate <=> ADP + Shikimate 3-phosphate (R02412, EC 2.7.1.71). Catalysed by shikimate kinase: I6G26_04190.
(6) Shikimate 3-phosphate <=> 5-O-(1-Carboxyvinyl)-3-phosphoshikimate. Phosphoenolpyruvate + Shikimate 3-phosphate <=> Orthophosphate + 5-O-(1-Carboxyvinyl)-3-phosphoshikimate (R03460, EC 2.5.1.19). Catalysed by cyclohexadieny/prephenate dehydrogenase / 3-phosphoshikimate 1-carboxyvinyltransferase: aroA (I6G26_04640).
(7) 5-O-(1-Carboxyvinyl)-3-phosphoshikimate <=> Chorismate. 5-O-(1-Carboxyvinyl)-3-phosphoshikimate <=> Chorismate + Orthophosphate (R01714, EC 4.2.3.5). Catalysed by chorismate synthase: aroC (I6G26_07295).

## UDP-MurNAc biosynthesis, Fru-6P => UDP-MurNAc (module M00995, complete in this genome)
(1) D-Fructose 6-phosphate <=> D-Glucosamine 6-phosphate. L-Glutamine + D-Fructose 6-phosphate <=> L-Glutamate + D-Glucosamine 6-phosphate (R00768, EC 2.6.1.16). Catalysed by glutamine---fructose-6-phosphate transaminase (isomerizing): glmS (I6G26_02725).
(2) D-Glucosamine 6-phosphate <=> alpha-D-Glucosamine 1-phosphate. alpha-D-Glucosamine 1-phosphate <=> D-Glucosamine 6-phosphate (R02060, EC 5.4.2.10). Catalysed by phosphoglucosamine mutase: glmM (I6G26_05425).
(3) alpha-D-Glucosamine 1-phosphate <=> N-Acetyl-alpha-D-glucosamine 1-phosphate. Acetyl-CoA + alpha-D-Glucosamine 1-phosphate <=> CoA + N-Acetyl-alpha-D-glucosamine 1-phosphate (R05332, EC 2.3.1.157). Catalysed by bifunctional UDP-N-acetylglucosamine pyrophosphorylase / glucosamine-1-phosphate N-acetyltransferase: glmU (I6G26_04155).
(4) N-Acetyl-alpha-D-glucosamine 1-phosphate <=> UDP-N-acetyl-alpha-D-glucosamine. UTP + N-Acetyl-alpha-D-glucosamine 1-phosphate <=> Diphosphate + UDP-N-acetyl-alpha-D-glucosamine (R00416, EC 2.7.7.23). Catalysed by bifunctional UDP-N-acetylglucosamine pyrophosphorylase / glucosamine-1-phosphate N-acetyltransferase: glmU.
(5) UDP-N-acetyl-alpha-D-glucosamine <=> UDP-N-acetyl-3-(1-carboxyvinyl)-D-glucosamine. Phosphoenolpyruvate + UDP-N-acetyl-alpha-D-glucosamine <=> UDP-N-acetyl-3-(1-carboxyvinyl)-D-glucosamine + Orthophosphate (R00660, EC 2.5.1.7). Catalysed by UDP-N-acetylglucosamine 1-carboxyvinyltransferase: murA (I6G26_03360).
(6) UDP-N-acetyl-3-(1-carboxyvinyl)-D-glucosamine <=> UDP-N-acetylmuramate. UDP-N-acetylmuramate + NAD+ <=> UDP-N-acetyl-3-(1-carboxyvinyl)-D-glucosamine + NADH + H+ (R03191, EC 1.3.1.98). Catalysed by UDP-N-acetylmuramate dehydrogenase: murB (I6G26_04335). Alternatively: UDP-N-acetylmuramate + NADP+ <=> UDP-N-acetyl-3-(1-carboxyvinyl)-D-glucosamine + NADPH + H+ (R03192, EC 1.3.1.98). Catalysed by UDP-N-acetylmuramate dehydrogenase: murB.

## Tryptophan biosynthesis, chorismate => tryptophan (module M00023, complete in this genome)
(1) Chorismate <=> Anthranilate. Chorismate + Ammonia <=> Anthranilate + Pyruvate + H2O (R00985, EC 4.1.3.27). Catalysed by anthranilate synthase component I: I6G26_03475; anthranilate synthase component II: I6G26_05445. Alternatively: Chorismate + L-Glutamine <=> Anthranilate + Pyruvate + L-Glutamate (R00986, EC 4.1.3.27). Catalysed by anthranilate synthase component I: I6G26_03475; anthranilate synthase component II: I6G26_05445.
(2) Anthranilate <=> N-(5-Phospho-D-ribosyl)anthranilate. N-(5-Phospho-D-ribosyl)anthranilate + Diphosphate <=> Anthranilate + 5-Phospho-alpha-D-ribose 1-diphosphate (R01073, EC 2.4.2.18). Catalysed by anthranilate phosphoribosyltransferase: trpD (I6G26_05440).
(3) N-(5-Phospho-D-ribosyl)anthranilate <=> 1-(2-Carboxyphenylamino)-1-deoxy-D-ribulose 5-phosphate (R03509, EC 5.3.1.24). Catalysed by phosphoribosylanthranilate isomerase: I6G26_03655.
(4) 1-(2-Carboxyphenylamino)-1-deoxy-D-ribulose 5-phosphate <=> Indoleglycerol phosphate. 1-(2-Carboxyphenylamino)-1-deoxy-D-ribulose 5-phosphate <=> Indoleglycerol phosphate + CO2 + H2O (R03508, EC 4.1.1.48). Catalysed by indole-3-glycerol phosphate synthase: trpC (I6G26_05435).
(5) Indoleglycerol phosphate <=> L-Tryptophan. L-Serine + Indoleglycerol phosphate <=> L-Tryptophan + D-Glyceraldehyde 3-phosphate + H2O (R02722, EC 4.2.1.20). Catalysed by tryptophan synthase alpha chain: I6G26_03695; tryptophan synthase beta chain: trpB (I6G26_03675).

## Glyoxylate cycle (module M00012, complete in this genome)
(1) Acetyl-CoA + Oxaloacetate <=> Citrate. Reaction R00351 (gltA), as in step 1 of module M00009.
(2) Citrate <=> cis-Aconitate. Reaction R01325 (acnB), as in step 2 of module M00009.
(3) cis-Aconitate <=> Isocitrate. Reaction R01900 (acnB), as in step 2 of module M00009.
(4) Isocitrate <=> Glyoxylate. Isocitrate <=> Succinate + Glyoxylate (R00479, EC 4.1.3.1). Catalysed by isocitrate/methylisocitrate lyase: I6G26_06015.
(5) Acetyl-CoA + Glyoxylate <=> (S)-Malate. (S)-Malate + CoA <=> Acetyl-CoA + H2O + Glyoxylate (R00472, EC 2.3.3.9). Catalysed by malate synthase: I6G26_06020.
(6) (S)-Malate <=> Oxaloacetate. Reaction R00342 (I6G26_09930), as in step 10 of module M00009.

## Threonine biosynthesis, aspartate => homoserine => threonine (module M00018, complete in this genome)
(1) L-Aspartate <=> 4-Phospho-L-aspartate. Reaction R00480 (I6G26_08290), as in step 1 of module M00016.
(2) 4-Phospho-L-aspartate <=> L-Aspartate 4-semialdehyde. Reaction R02291 (asd), as in step 2 of module M00016.
(3) L-Aspartate 4-semialdehyde <=> L-Homoserine. L-Homoserine + NAD+ <=> L-Aspartate 4-semialdehyde + NADH + H+ (R01773, EC 1.1.1.3). Catalysed by homoserine dehydrogenase: I6G26_03395. Alternatively: L-Homoserine + NADP+ <=> L-Aspartate 4-semialdehyde + NADPH + H+ (R01775, EC 1.1.1.3). Catalysed by homoserine dehydrogenase: I6G26_03395.
(4) L-Homoserine <=> O-Phospho-L-homoserine. ATP + L-Homoserine <=> ADP + O-Phospho-L-homoserine (R01771, EC 2.7.1.39). Catalysed by homoserine kinase type II: I6G26_10785.
(5) O-Phospho-L-homoserine <=> L-Threonine. O-Phospho-L-homoserine + H2O <=> L-Threonine + Orthophosphate (R01466, EC 4.2.3.1). Catalysed by threonine synthase: I6G26_01520.

## Pyrimidine deoxyribonucleotide biosynthesis, UDP => dTTP (module M00938, complete in this genome)
(1) UDP <=> dUDP. Reaction R02018 (nrdA, nrdB), as in step 7 of module M00053.
(2) dUDP <=> dUTP. Reaction R02331 (ndk), as in step 8 of module M00053.
(3) dUTP <=> dUMP. dUTP + H2O <=> dUMP + Diphosphate (R02100, EC 3.6.1.23). Catalysed by dUTP diphosphatase: dut (I6G26_09425).
(4) dUMP <=> dTMP. dUMP + 5,10-Methylenetetrahydrofolate <=> Dihydrofolate + dTMP (R02101, EC 2.1.1.45). Catalysed by thymidylate synthase: I6G26_09665.
(5) dTMP <=> dTDP. ATP + dTMP <=> ADP + dTDP (R02094, EC 2.7.4.9). Catalysed by dTMP kinase: tmk (I6G26_01610).
(6) dTDP <=> dTTP. ATP + dTDP <=> ADP + dTTP (R02093, EC 2.7.4.6). Catalysed by nucleoside-diphosphate kinase: ndk.

## Ornithine biosynthesis, glutamate => ornithine (module M00028, complete in this genome)
(1) L-Glutamate <=> N-Acetyl-L-glutamate. Acetyl-CoA + L-Glutamate <=> CoA + N-Acetyl-L-glutamate (R00259, EC 2.3.1.1). Catalysed by glutamate N-acetyltransferase / amino-acid N-acetyltransferase: argJ (I6G26_06925); amino-acid N-acetyltransferase: argA (I6G26_02010).
(2) N-Acetyl-L-glutamate <=> N-Acetyl-L-glutamate 5-phosphate. ATP + N-Acetyl-L-glutamate <=> ADP + N-Acetyl-L-glutamate 5-phosphate (R02649, EC 2.7.2.8). Catalysed by acetylglutamate kinase: argB (I6G26_09420).
(3) N-Acetyl-L-glutamate 5-phosphate <=> N-Acetyl-L-glutamate 5-semialdehyde. N-Acetyl-L-glutamate 5-semialdehyde + Orthophosphate + NADP+ <=> N-Acetyl-L-glutamate 5-phosphate + NADPH + H+ (R03443, EC 1.2.1.38). Catalysed by N-acetyl-gamma-glutamyl-phosphate reductase: I6G26_04670.
(4) N-Acetyl-L-glutamate 5-semialdehyde <=> N-Acetylornithine. N-Acetylornithine + 2-Oxoglutarate <=> N-Acetyl-L-glutamate 5-semialdehyde + L-Glutamate (R02283, EC 2.6.1.11). Catalysed by acetylornithine/N-succinyldiaminopimelate aminotransferase: I6G26_07700.
(5) N-Acetylornithine <=> L-Ornithine. N-Acetylornithine + L-Glutamate <=> L-Ornithine + N-Acetyl-L-glutamate (R02282, EC 2.3.1.35). Catalysed by glutamate N-acetyltransferase / amino-acid N-acetyltransferase: argJ.

## Guanine ribonucleotide biosynthesis, IMP => GDP,GTP (module M00050, complete in this genome)
(1) IMP <=> Xanthosine 5'-phosphate. IMP + NAD+ + H2O <=> Xanthosine 5'-phosphate + NADH + H+ (R01130, EC 1.1.1.205). Catalysed by IMP dehydrogenase: guaB (I6G26_04470).
(2) Xanthosine 5'-phosphate <=> GMP. ATP + Xanthosine 5'-phosphate + Ammonia <=> AMP + Diphosphate + GMP (R01230, EC 6.3.5.2). Catalysed by GMP synthase (glutamine-hydrolysing): guaA (I6G26_01180). Alternatively: ATP + Xanthosine 5'-phosphate + L-Glutamine + H2O <=> AMP + Diphosphate + GMP + L-Glutamate (R01231, EC 6.3.5.2). Catalysed by GMP synthase (glutamine-hydrolysing): guaA.
(3) GMP <=> GDP. ATP + GMP <=> ADP + GDP (R00332, EC 2.7.4.8). Catalysed by guanylate kinase: gmk (I6G26_04960).
(4) GDP <=> GTP. ATP + GDP <=> ADP + GTP (R00330, EC 2.7.4.6). Catalysed by nucleoside-diphosphate kinase: ndk.

## Pyrimidine ribonucleotide biosynthesis, UMP => UDP/UTP,CDP/CTP (module M00052, complete in this genome)
(1) UMP <=> UDP. ATP + UMP <=> ADP + UDP (R00158, EC 2.7.4.22). Catalysed by uridylate kinase: pyrH (I6G26_03875).
(2) UDP <=> UTP. ATP + UDP <=> ADP + UTP (R00156, EC 2.7.4.6). Catalysed by nucleoside-diphosphate kinase: ndk.
(3) UTP <=> CTP. ATP + UTP + Ammonia <=> ADP + Orthophosphate + CTP (R00571, EC 6.3.4.2). Catalysed by CTP synthase: I6G26_05215. Alternatively: ATP + UTP + L-Glutamine + H2O <=> ADP + Orthophosphate + CTP + L-Glutamate (R00573, EC 6.3.4.2). Catalysed by CTP synthase: I6G26_05215.
(4) CTP <=> CDP. ATP + CDP <=> ADP + CTP (R00570, EC 2.7.4.6). Catalysed by nucleoside-diphosphate kinase: ndk.

## Coenzyme A biosynthesis, pantothenate => CoA (module M00120, complete in this genome)
(1) Pantothenate <=> D-4'-Phosphopantothenate. ATP + Pantothenate <=> ADP + D-4'-Phosphopantothenate (R03018, EC 2.7.1.33). Catalysed by type III pantothenate kinase: I6G26_10070.
(2) D-4'-Phosphopantothenate <=> (R)-4'-Phosphopantothenoyl-L-cysteine. CTP + D-4'-Phosphopantothenate + L-Cysteine <=> CMP + Diphosphate + (R)-4'-Phosphopantothenoyl-L-cysteine (R04231, EC 6.3.2.5). Catalysed by phosphopantothenoylcysteine decarboxylase / phosphopantothenate---cysteine ligase: coaBC (I6G26_03255).
(3) (R)-4'-Phosphopantothenoyl-L-cysteine <=> Pantetheine 4'-phosphate. (R)-4'-Phosphopantothenoyl-L-cysteine <=> Pantetheine 4'-phosphate + CO2 (R03269, EC 4.1.1.36). Catalysed by phosphopantothenoylcysteine decarboxylase / phosphopantothenate---cysteine ligase: coaBC.
(4) Pantetheine 4'-phosphate <=> Dephospho-CoA. ATP + Pantetheine 4'-phosphate <=> Diphosphate + Dephospho-CoA (R03035, EC 2.7.7.3). Catalysed by pantetheine-phosphate adenylyltransferase: coaD (I6G26_10410).
(5) Dephospho-CoA <=> CoA. ATP + Dephospho-CoA <=> ADP + CoA (R00130, EC 2.7.1.24). Catalysed by dephospho-CoA kinase: I6G26_10460.

## Biotin biosynthesis, pimeloyl-ACP/CoA => biotin (module M00123, complete in this genome)
(1) Pimeloyl-[acyl-carrier protein] <=> 8-Amino-7-oxononanoate. Pimeloyl-[acyl-carrier protein] + L-Alanine <=> 8-Amino-7-oxononanoate + Acyl-carrier protein + CO2 (R10124, EC 2.3.1.47). Catalysed by 8-amino-7-oxononanoate synthase: I6G26_09150.
(2) New starting compound: Pimeloyl-CoA <=> 8-Amino-7-oxononanoate. Pimeloyl-CoA + L-Alanine <=> 8-Amino-7-oxononanoate + CoA + CO2 (R03210, EC 2.3.1.47). Catalysed by 8-amino-7-oxononanoate synthase: I6G26_09150.
(3) 8-Amino-7-oxononanoate <=> 7,8-Diaminononanoate. S-Adenosyl-L-methionine + 8-Amino-7-oxononanoate <=> S-Adenosyl-4-methylthio-2-oxobutanoate + 7,8-Diaminononanoate (R03231, EC 2.6.1.62). Catalysed by adenosylmethionine---8-amino-7-oxononanoate aminotransferase: bioA (I6G26_09145).
(4) 7,8-Diaminononanoate <=> Dethiobiotin. ATP + 7,8-Diaminononanoate + CO2 <=> ADP + Orthophosphate + Dethiobiotin (R03182, EC 6.3.3.3). Catalysed by dethiobiotin synthetase: bioD (I6G26_09160).
(5) Dethiobiotin <=> Biotin. Dethiobiotin + Sulfur donor + 2 S-Adenosyl-L-methionine + 2 e- + 2 H+ <=> Biotin + 2 L-Methionine + 2 5'-Deoxyadenosine (R01078, EC 2.8.1.6). Catalysed by biotin synthase: bioB (I6G26_02640).

## Molybdenum cofactor biosynthesis, GTP => molybdenum cofactor (module M00880, complete in this genome)
(1) GTP <=> (8S)-3',8-Cyclo-7,8-dihydroguanosine 5'-triphosphate. GTP + S-Adenosyl-L-methionine + Reduced acceptor <=> (8S)-3',8-Cyclo-7,8-dihydroguanosine 5'-triphosphate + 5'-Deoxyadenosine + L-Methionine + Acceptor (R09394, EC 4.1.99.22). Catalysed by GTP 3',8-cyclase: I6G26_07640.
(2) (8S)-3',8-Cyclo-7,8-dihydroguanosine 5'-triphosphate <=> Precursor Z. (8S)-3',8-Cyclo-7,8-dihydroguanosine 5'-triphosphate + H2O <=> Precursor Z + Diphosphate (R11372, EC 4.6.1.17). Catalysed by cyclic pyranopterin monophosphate synthase: moaC (I6G26_07625).
(3) Precursor Z <=> Molybdopterin. Precursor Z + 2 Thiocarboxy-[sulfur-carrier protein] <=> Molybdopterin + 2 Sulfur-carrier protein (R09395, EC 2.8.1.12). Catalysed by molybdopterin synthase catalytic subunit: I6G26_07615.
(4) Molybdopterin <=> Adenylated molybdopterin. ATP + Molybdopterin <=> Diphosphate + Adenylated molybdopterin (R09726, EC 2.7.7.75). Catalysed by molybdopterin adenylyltransferase: moaB (I6G26_07635).
(5) Adenylated molybdopterin <=> Molybdoenzyme molybdenum cofactor. Adenylated molybdopterin + Molybdate <=> Molybdoenzyme molybdenum cofactor + AMP + H2O (R09735, EC 2.10.1.1). Catalysed by molybdopterin molybdotransferase: I6G26_07645.

## Adenine ribonucleotide biosynthesis, IMP => ADP,ATP (module M00049, complete in this genome)
(1) IMP <=> N6-(1,2-Dicarboxyethyl)-AMP. GTP + IMP + L-Aspartate <=> GDP + Orthophosphate + N6-(1,2-Dicarboxyethyl)-AMP (R01135, EC 6.3.4.4). Catalysed by adenylosuccinate synthase: I6G26_07175.
(2) N6-(1,2-Dicarboxyethyl)-AMP <=> AMP. N6-(1,2-Dicarboxyethyl)-AMP <=> Fumarate + AMP (R01083, EC 4.3.2.2). Catalysed by adenylosuccinate lyase: purB.
(3) AMP <=> ADP. ATP + AMP <=> 2 ADP (R00127, EC 2.7.4.3). Catalysed by adenylate kinase: adk (I6G26_08875).
(4) ADP <=> ATP. ATP + NDP <=> ADP + Nucleoside triphosphate (R00331, EC 2.7.4.6). Catalysed by nucleoside-diphosphate kinase: ndk.

## CMP-KDO biosynthesis, ribulose-5P => CMP-KDO (module M00063, complete in this genome)
(1) D-Ribulose 5-phosphate <=> D-Arabinose 5-phosphate. D-Arabinose 5-phosphate <=> D-Ribulose 5-phosphate (R01530, EC 5.3.1.13). Catalysed by arabinose-5-phosphate isomerase: I6G26_00875, I6G26_07510.
(2) D-Arabinose 5-phosphate <=> 3-Deoxy-D-manno-octulosonate 8-phosphate. 3-Deoxy-D-manno-octulosonate 8-phosphate + Orthophosphate <=> Phosphoenolpyruvate + D-Arabinose 5-phosphate + H2O (R03254, EC 2.5.1.55). Catalysed by 2-dehydro-3-deoxyphosphooctonate aldolase (KDO 8-P synthase): kdsA (I6G26_05235).
(3) 3-Deoxy-D-manno-octulosonate 8-phosphate <=> 3-Deoxy-D-manno-octulosonate. 3-Deoxy-D-manno-octulosonate 8-phosphate + H2O <=> 3-Deoxy-D-manno-octulosonate + Orthophosphate (R03350, EC 3.1.3.45). Catalysed by 3-deoxy-D-manno-octulosonate 8-phosphate phosphatase (KDO 8-P phosphatase): I6G26_07505.
(4) 3-Deoxy-D-manno-octulosonate <=> CMP-3-deoxy-D-manno-octulosonate. CTP + 3-Deoxy-D-manno-octulosonate <=> Diphosphate + CMP-3-deoxy-D-manno-octulosonate (R03351, EC 2.7.7.38). Catalysed by 3-deoxy-manno-octulosonate cytidylyltransferase (CMP-KDO synthetase): kdsB (I6G26_04595).

## C1-unit interconversion, prokaryotes (module M00140, complete in this genome)
(1) Tetrahydrofolate <=> 5,10-Methylenetetrahydrofolate. 5,10-Methylenetetrahydrofolate + Glycine + H2O <=> Tetrahydrofolate + L-Serine (R00945, EC 2.1.2.1). Catalysed by glycine hydroxymethyltransferase: I6G26_06000.
(2) 5,10-Methylenetetrahydrofolate <=> 5,10-Methenyltetrahydrofolate. 5,10-Methylenetetrahydrofolate + NADP+ <=> 5,10-Methenyltetrahydrofolate + NADPH (R01220, EC 1.5.1.5). Catalysed by methylenetetrahydrofolate dehydrogenase (NADP+) / methenyltetrahydrofolate cyclohydrolase: folD (I6G26_07595).
(3) 5,10-Methenyltetrahydrofolate <=> 10-Formyltetrahydrofolate. 5,10-Methenyltetrahydrofolate + H2O <=> 10-Formyltetrahydrofolate + H+ (R01655, EC 3.5.4.9). Catalysed by methylenetetrahydrofolate dehydrogenase (NADP+) / methenyltetrahydrofolate cyclohydrolase: folD.
(4) 10-Formyltetrahydrofolate <=> Tetrahydrofolate. Tetrahydrofolate + Formate + ATP <=> ADP + Orthophosphate + 10-Formyltetrahydrofolate (R00943, EC 6.3.4.3). Catalysed by formate--tetrahydrofolate ligase: I6G26_08360.

## Histidine degradation, histidine => N-formiminoglutamate => glutamate (module M00045, complete in this genome)
(1) L-Histidine <=> Urocanate. L-Histidine <=> Urocanate + Ammonia (R01168, EC 4.3.1.3). Catalysed by histidine ammonia-lyase: hutH (I6G26_07015).
(2) Urocanate <=> 4-Imidazolone-5-propanoate. 4-Imidazolone-5-propanoate <=> Urocanate + H2O (R02914, EC 4.2.1.49). Catalysed by urocanate hydratase: I6G26_07005.
(3) 4-Imidazolone-5-propanoate <=> N-Formimino-L-glutamate. 4-Imidazolone-5-propanoate + H2O <=> N-Formimino-L-glutamate (R02288, EC 3.5.2.7). Catalysed by imidazolonepropionase: I6G26_07025.
(4) N-Formimino-L-glutamate <=> N-Formyl-L-glutamate. Reaction R02286.
(5) N-Formyl-L-glutamate <=> L-Glutamate. Reaction R00525.
* Alternative to steps 4-5: N-Formimino-L-glutamate <=> L-Glutamate. N-Formimino-L-glutamate + H2O <=> L-Glutamate + Formamide (R02285, EC 3.5.3.8). Catalysed by formiminoglutamase: I6G26_07020.

## Glycine cleavage system (module M00621, complete in this genome)
(1) Glycine + Lipoylprotein <=> [Protein]-S8-aminomethyldihydrolipoyllysine + CO2 (R03425, EC 1.4.4.2). Catalysed by glycine cleavage system P protein (glycine dehydrogenase): gcvP (I6G26_08870).
(2) [Protein]-S8-aminomethyldihydrolipoyllysine + Tetrahydrofolate <=> Dihydrolipoylprotein + 5,10-Methylenetetrahydrofolate + Ammonia (R04125, EC 2.1.2.10). Catalysed by glycine cleavage system T protein (aminomethyltransferase): gcvT (I6G26_08860).
(3) Dihydrolipoylprotein <=> Lipoylprotein. Dihydrolipoylprotein + NAD+ <=> Lipoylprotein + NADH + H+ (R03815, EC 1.8.1.4). Catalysed by dihydrolipoyl dehydrogenase: lpdA.
(4) From the substrate of step 2: Glycine + Tetrahydrofolate <=> Ammonia + 5,10-Methylenetetrahydrofolate. Glycine + Tetrahydrofolate + NAD+ <=> 5,10-Methylenetetrahydrofolate + Ammonia + CO2 + NADH + H+ (R01221, EC 1.4.1.27). Catalysed by glycine cleavage system P protein (glycine dehydrogenase): gcvP; dihydrolipoyl dehydrogenase: lpdA; glycine cleavage system T protein (aminomethyltransferase): gcvT; glycine cleavage system H protein: gcvH (I6G26_08865).

## Leucine biosynthesis, 2-oxoisovalerate => 2-oxoisocaproate (module M00432, complete in this genome)
(1) 3-Methyl-2-oxobutanoic acid + Acetyl-CoA <=> alpha-Isopropylmalate. alpha-Isopropylmalate + CoA <=> Acetyl-CoA + 3-Methyl-2-oxobutanoic acid + H2O (R01213, EC 2.3.3.13). Catalysed by 2-isopropylmalate synthase: leuA (I6G26_07425).
(2) alpha-Isopropylmalate => (2R,3S)-3-Isopropylmalate. alpha-Isopropylmalate <=> 2-Isopropylmaleate + H2O (R03968, EC 4.2.1.33). Catalysed by 3-isopropylmalate/(R)-2-methylmalate dehydratase large subunit: leuC (I6G26_08165); 3-isopropylmalate/(R)-2-methylmalate dehydratase small subunit: leuD (I6G26_08155). Then: (2R,3S)-3-Isopropylmalate <=> 2-Isopropylmaleate + H2O (R04001, EC 4.2.1.33). Catalysed by 3-isopropylmalate/(R)-2-methylmalate dehydratase large subunit: leuC; 3-isopropylmalate/(R)-2-methylmalate dehydratase small subunit: leuD.
(3) (2R,3S)-3-Isopropylmalate <=> 4-Methyl-2-oxopentanoate. (2R,3S)-3-Isopropylmalate + NAD+ <=> (2S)-2-Isopropyl-3-oxosuccinate + NADH + H+ (R04426, EC 1.1.1.85). Catalysed by 3-isopropylmalate dehydrogenase: leuB (I6G26_08145). Then: 4-Methyl-2-oxopentanoate + CO2 <=> (2S)-2-Isopropyl-3-oxosuccinate (R01652). Non-enzymatic.

## Lipoic acid biosynthesis, plants and bacteria, octanoyl-ACP => dihydrolipoyl-E2/H (module M00881, complete in this genome)
(1) Octanoyl-[acp] <=> [Lipoyl-carrier protein E2]-N6-octanoyl-L-lysine. Octanoyl-[acp] + Lipoyl-carrier protein E2 <=> [Lipoyl-carrier protein E2]-N6-octanoyl-L-lysine + Acyl-carrier protein (R12427, EC 2.3.1.181). Catalysed by lipoyl(octanoyl) transferase: lipB (I6G26_09130).
(2) [Lipoyl-carrier protein E2]-N6-octanoyl-L-lysine <=> Enzyme N6-(dihydrolipoyl)lysine. [Lipoyl-carrier protein E2]-N6-octanoyl-L-lysine + [Fe-S] cluster scaffold protein carrying a [4Fe-4S]2+ cluster + 2 S-Adenosyl-L-methionine + 2 Reduced [2Fe-2S] ferredoxin + 8 H+ <=> Enzyme N6-(dihydrolipoyl)lysine + [Fe-S] cluster scaffold protein + 2 Hydrogen sulfide + 4 Fe2+ + 2 L-Methionine + 2 5'-Deoxyadenosine + 2 Oxidized [2Fe-2S] ferredoxin (R12423, EC 2.8.1.8). Catalysed by lipoyl synthase: lipA (I6G26_04115).
(3) From the substrate of step 1: Octanoyl-[acp] <=> [Glycine cleavage system H]-N6-octanoyl-L-lysine. Octanoyl-[acp] + Glycine cleavage system H <=> [Glycine cleavage system H]-N6-octanoyl-L-lysine + Acyl-carrier protein (R12428, EC 2.3.1.181). Catalysed by lipoyl(octanoyl) transferase: lipB.
(4) [Glycine cleavage system H]-N6-octanoyl-L-lysine <=> Dihydrolipoylprotein. [Glycine cleavage system H]-N6-octanoyl-L-lysine + [Fe-S] cluster scaffold protein carrying a [4Fe-4S]2+ cluster + 2 S-Adenosyl-L-methionine + 2 Reduced [2Fe-2S] ferredoxin + 8 H+ <=> Dihydrolipoylprotein + [Fe-S] cluster scaffold protein + 2 Hydrogen sulfide + 4 Fe2+ + 2 L-Methionine + 2 5'-Deoxyadenosine + 2 Oxidized [2Fe-2S] ferredoxin (R12424, EC 2.8.1.8). Catalysed by lipoyl synthase: lipA.

## UDP-MurNAc biosynthesis, anhMurNAc => UDP-MurNAc (module M00996, complete in this genome)
(1) 1,6-Anhydro-N-acetyl-beta-muramate <=> N-Acetylmuramic acid 6-phosphate. ATP + 1,6-Anhydro-N-acetyl-beta-muramate + H2O <=> ADP + N-Acetylmuramic acid 6-phosphate (R12755, EC 2.7.1.170). Catalysed by anhydro-N-acetylmuramic acid kinase: I6G26_02955.
(2) N-Acetylmuramic acid 6-phosphate <=> N-Acetylmuramate. N-Acetylmuramic acid 6-phosphate + H2O <=> N-Acetylmuramate + Orthophosphate (R11785, EC 3.1.3.105). Catalysed by N-acetyl-D-muramate 6-phosphate phosphatase: I6G26_01130.
(3) N-Acetylmuramate <=> N-Acetylmuramic acid alpha-1-phosphate. N-Acetylmuramate + ATP <=> N-Acetylmuramic acid alpha-1-phosphate + ADP (R11024, EC 2.7.1.221). Catalysed by N-acetylmuramate 1-kinase: I6G26_04910.
(4) N-Acetylmuramic acid alpha-1-phosphate <=> UDP-N-acetylmuramate. N-Acetylmuramic acid alpha-1-phosphate + UTP <=> UDP-N-acetylmuramate + Diphosphate (R11025, EC 2.7.7.99). Catalysed by N-acetyl-alpha-D-muramate 1-phosphate uridylyltransferase: I6G26_04915.

## Serine biosynthesis, glycerate-3P => serine (module M00020, complete in this genome)
(1) 3-Phospho-D-glycerate <=> 3-Phosphonooxypyruvate. 3-Phospho-D-glycerate + NAD+ <=> 3-Phosphonooxypyruvate + NADH + H+ (R01513, EC 1.1.1.95). Catalysed by D-3-phosphoglycerate dehydrogenase / 2-oxoglutarate reductase: serA (I6G26_04030).
(2) 3-Phosphonooxypyruvate <=> O-Phospho-L-serine. O-Phospho-L-serine + 2-Oxoglutarate <=> 3-Phosphonooxypyruvate + L-Glutamate (R04173, EC 2.6.1.52). Catalysed by phosphoserine aminotransferase: serC (I6G26_07565).
(3) O-Phospho-L-serine <=> L-Serine. O-Phospho-L-serine + H2O <=> L-Serine + Orthophosphate (R00582, EC 3.1.3.3). Catalysed by phosphoserine phosphatase: serB (I6G26_00600).

## Phenylalanine biosynthesis, chorismate => phenylpyruvate => phenylalanine (module M00024, complete in this genome)
(1) Chorismate <=> Prephenate (R01715, EC 5.4.99.5). Catalysed by chorismate mutase / prephenate dehydratase: pheA (I6G26_04610).
(2) Prephenate <=> Phenylpyruvate. Prephenate <=> Phenylpyruvate + H2O + CO2 (R01373, EC 4.2.1.51). Catalysed by chorismate mutase / prephenate dehydratase: pheA.
(3) Phenylpyruvate <=> L-Phenylalanine. L-Phenylalanine + 2-Oxoglutarate <=> Phenylpyruvate + L-Glutamate (R00694, EC 2.6.1.57, 2.6.1.9). Catalysed by histidinol-phosphate aminotransferase: hisC; aromatic-amino-acid transaminase: I6G26_01875.

## Tyrosine biosynthesis, chorismate => arogenate => tyrosine (module M00040, complete in this genome)
(1) Chorismate <=> Prephenate. Reaction R01715 (pheA), as in step 1 of module M00024.
(2) Prephenate <=> L-Arogenate. Oxaloacetate + L-Arogenate <=> L-Aspartate + Prephenate (R01731, EC 2.6.1.57). Catalysed by aromatic-amino-acid transaminase: I6G26_01875.
(3) L-Arogenate <=> L-Tyrosine. L-Arogenate + NAD+ <=> L-Tyrosine + CO2 + NADH + H+ (R00732, EC 1.3.1.43). Catalysed by cyclohexadieny/prephenate dehydrogenase / 3-phosphoshikimate 1-carboxyvinyltransferase: aroA.

## Phosphatidylethanolamine (PE) biosynthesis, PA => PS => PE (module M00093, complete in this genome)
(1) Phosphatidate <=> CDP-diacylglycerol. CTP + Phosphatidate <=> Diphosphate + CDP-diacylglycerol (R01799, EC 2.7.7.41). Catalysed by phosphatidate cytidylyltransferase: I6G26_03900.
(2) CDP-diacylglycerol <=> Phosphatidylserine. CDP-diacylglycerol + L-Serine <=> CMP + Phosphatidylserine (R01800, EC 2.7.8.8). Catalysed by CDP-diacylglycerol---serine O-phosphatidyltransferase: pssA (I6G26_01910).
(3) Phosphatidylserine <=> Phosphatidylethanolamine. Phosphatidylserine <=> Phosphatidylethanolamine + CO2 (R02055, EC 4.1.1.65). Catalysed by phosphatidylserine decarboxylase: psd (I6G26_01160).

## Arginine biosynthesis, ornithine => arginine (module M00844, complete in this genome)
(1) Carbamoyl phosphate + L-Ornithine <=> L-Citrulline. Carbamoyl phosphate + L-Ornithine <=> Orthophosphate + L-Citrulline (R01398, EC 2.1.3.3). Catalysed by ornithine carbamoyltransferase: argF (I6G26_06800).
(2) L-Citrulline + L-Aspartate <=> N-(L-Arginino)succinate. ATP + L-Citrulline + L-Aspartate <=> AMP + Diphosphate + N-(L-Arginino)succinate (R01954, EC 6.3.4.5). Catalysed by argininosuccinate synthase: argG (I6G26_04940).
(3) N-(L-Arginino)succinate <=> L-Arginine + Fumarate. N-(L-Arginino)succinate <=> Fumarate + L-Arginine (R01086, EC 4.3.2.1). Catalysed by argininosuccinate lyase: argH (I6G26_02910).

## Cysteine biosynthesis, serine => cysteine (module M00021, complete in this genome)
(1) L-Serine <=> O-Acetyl-L-serine. L-Serine + Acetyl-CoA <=> O-Acetyl-L-serine + CoA (R00586, EC 2.3.1.30). Catalysed by serine O-acetyltransferase: cysE (I6G26_06795).
(2) O-Acetyl-L-serine + Hydrogen sulfide <=> L-Cysteine. O-Acetyl-L-serine + Hydrogen sulfide <=> L-Cysteine + Acetate (R00897, EC 2.5.1.47). Catalysed by cysteine synthase: cysK (I6G26_01265).

## Glutathione biosynthesis, glutamate => glutathione (module M00118, complete in this genome)
(1) L-Glutamate <=> gamma-L-Glutamyl-L-cysteine. ATP + L-Glutamate + L-Cysteine <=> ADP + Orthophosphate + gamma-L-Glutamyl-L-cysteine (R00894, EC 6.3.2.2). Catalysed by glutamate---cysteine ligase: I6G26_01360.
(2) gamma-L-Glutamyl-L-cysteine <=> Glutathione. ATP + gamma-L-Glutamyl-L-cysteine + Glycine <=> ADP + Orthophosphate + Glutathione (R00497, EC 6.3.2.3). Catalysed by glutathione synthase: gshB (I6G26_03750).

## Phosphate acetyltransferase-acetate kinase pathway, acetyl-CoA => acetate (module M00579, complete in this genome)
(1) Acetyl-CoA <=> Acetyl phosphate. Acetyl-CoA + Orthophosphate <=> CoA + Acetyl phosphate (R00230, EC 2.3.1.8). Catalysed by phosphate acetyltransferase: pta (I6G26_04550).
(2) Acetyl phosphate <=> Acetate. ATP + Acetate <=> ADP + Acetyl phosphate (R00315, EC 2.7.2.1). Catalysed by acetate kinase: I6G26_04545.

## Proline degradation, proline => glutamate (module M00970, complete in this genome)
(1) L-Proline <=> (S)-1-Pyrroline-5-carboxylate. L-Proline + Quinone <=> (S)-1-Pyrroline-5-carboxylate + Hydroquinone (R01253, EC 1.5.5.2). Catalysed by RHH-type transcriptional regulator, proline utilization regulon repressor / proline dehydrogenase / delta 1-pyrroline-5-carboxylate dehydrogenase: putA (I6G26_06405).
(2) (S)-1-Pyrroline-5-carboxylate <=> L-Glutamate 5-semialdehyde. L-Glutamate 5-semialdehyde <=> (S)-1-Pyrroline-5-carboxylate + H2O (R03314). Non-enzymatic.
(3) L-Glutamate 5-semialdehyde <=> L-Glutamate. L-Glutamate 5-semialdehyde + NADP+ + H2O <=> L-Glutamate + NADPH + H+ (R13148, EC 1.2.1.88). Catalysed by RHH-type transcriptional regulator, proline utilization regulon repressor / proline dehydrogenase / delta 1-pyrroline-5-carboxylate dehydrogenase: putA.

## beta-Oxidation (module M00087, partly present)
(1) Palmitoyl-CoA <=> trans-Hexadec-2-enoyl-CoA. Reaction R01279.
(2) trans-Hexadec-2-enoyl-CoA <=> (S)-3-Hydroxyhexadecanoyl-CoA. (S)-3-Hydroxyhexadecanoyl-CoA <=> trans-Hexadec-2-enoyl-CoA + H2O (R04738, EC 4.2.1.17). Catalysed by 3-hydroxyacyl-CoA dehydrogenase / enoyl-CoA hydratase / 3-hydroxybutyryl-CoA epimerase / enoyl-CoA isomerase: fadB (I6G26_00815).
(3) (S)-3-Hydroxyhexadecanoyl-CoA <=> 3-Oxopalmitoyl-CoA. (S)-3-Hydroxyhexadecanoyl-CoA + NAD+ <=> 3-Oxopalmitoyl-CoA + NADH + H+ (R04737, EC 1.1.1.35). Catalysed by 3-hydroxyacyl-CoA dehydrogenase / enoyl-CoA hydratase / 3-hydroxybutyryl-CoA epimerase / enoyl-CoA isomerase: fadB.
(4) 3-Oxopalmitoyl-CoA <=> Tetradecanoyl-CoA + Acetyl-CoA. Tetradecanoyl-CoA + Acetyl-CoA <=> CoA + 3-Oxopalmitoyl-CoA (R03991, EC 2.3.1.16). Catalysed by acetyl-CoA acyltransferase: fadA (I6G26_00805).
(5) Tetradecanoyl-CoA <=> trans-Tetradec-2-enoyl-CoA. Reaction R03990.
(6) trans-Tetradec-2-enoyl-CoA <=> (S)-3-Hydroxytetradecanoyl-CoA. (S)-3-Hydroxytetradecanoyl-CoA <=> trans-Tetradec-2-enoyl-CoA + H2O (R04740, EC 4.2.1.17). Catalysed by 3-hydroxyacyl-CoA dehydrogenase / enoyl-CoA hydratase / 3-hydroxybutyryl-CoA epimerase / enoyl-CoA isomerase: fadB.
(7) (S)-3-Hydroxytetradecanoyl-CoA <=> 3-Oxotetradecanoyl-CoA. (S)-3-Hydroxytetradecanoyl-CoA + NAD+ <=> 3-Oxotetradecanoyl-CoA + NADH (R04739, EC 1.1.1.35). Catalysed by 3-hydroxyacyl-CoA dehydrogenase / enoyl-CoA hydratase / 3-hydroxybutyryl-CoA epimerase / enoyl-CoA isomerase: fadB.
(8) 3-Oxotetradecanoyl-CoA <=> Lauroyl-CoA + Acetyl-CoA. Lauroyl-CoA + Acetyl-CoA <=> CoA + 3-Oxotetradecanoyl-CoA (R03858, EC 2.3.1.16). Catalysed by acetyl-CoA acyltransferase: fadA.
(9) Lauroyl-CoA <=> 2-trans-Dodecenoyl-CoA. Reaction R03857.
(10) 2-trans-Dodecenoyl-CoA <=> (S)-3-Hydroxydodecanoyl-CoA. (S)-3-Hydroxydodecanoyl-CoA <=> 2-trans-Dodecenoyl-CoA + H2O (R04170, EC 4.2.1.17). Catalysed by 3-hydroxyacyl-CoA dehydrogenase / enoyl-CoA hydratase / 3-hydroxybutyryl-CoA epimerase / enoyl-CoA isomerase: fadB.
(11) (S)-3-Hydroxydodecanoyl-CoA <=> 3-Oxododecanoyl-CoA. (S)-3-Hydroxydodecanoyl-CoA + NAD+ <=> 3-Oxododecanoyl-CoA + NADH + H+ (R04741, EC 1.1.1.35). Catalysed by 3-hydroxyacyl-CoA dehydrogenase / enoyl-CoA hydratase / 3-hydroxybutyryl-CoA epimerase / enoyl-CoA isomerase: fadB.
(12) 3-Oxododecanoyl-CoA <=> Decanoyl-CoA + Acetyl-CoA. Decanoyl-CoA + Acetyl-CoA <=> CoA + 3-Oxododecanoyl-CoA (R04742, EC 2.3.1.16). Catalysed by acetyl-CoA acyltransferase: fadA.
(13) Decanoyl-CoA <=> trans-Dec-2-enoyl-CoA. Reaction R04754.
(14) trans-Dec-2-enoyl-CoA <=> (S)-Hydroxydecanoyl-CoA. (S)-Hydroxydecanoyl-CoA <=> trans-Dec-2-enoyl-CoA + H2O (R04744, EC 4.2.1.17). Catalysed by 3-hydroxyacyl-CoA dehydrogenase / enoyl-CoA hydratase / 3-hydroxybutyryl-CoA epimerase / enoyl-CoA isomerase: fadB.
(15) (S)-Hydroxydecanoyl-CoA <=> 3-Oxodecanoyl-CoA. Reaction R04743.
(16) 3-Oxodecanoyl-CoA <=> Octanoyl-CoA + Acetyl-CoA. Octanoyl-CoA + Acetyl-CoA <=> CoA + 3-Oxodecanoyl-CoA (R03778, EC 2.3.1.16). Catalysed by acetyl-CoA acyltransferase: fadA.
